bin_022 (David-Lee86/min-com-choc): 2-keto-L-gulonate biosynthesis
Organism: an organism or community that the file does not name
4 reactions and 3 genes.

- D-sorbitol + an oxidized electron carrier => keto-L-sorbose + a reduced two electron carrier in the cytosol. D-sorbitol dehydrogenase (acceptor), encoded by (bin_022_contig46_147396_148856_+) or (bin_022_contig46_146985_147185_+) or (bin_022_contig46_148690_149505_+).
- keto-L-sorbose + an oxidized electron carrier => L-sorbosone + a reduced two electron carrier in the cytosol. L-sorbose 1-dehydrogenase, no gene assigned.
- L-sorbosone => L-sorbosone 2,6-lactone in the cytosol. RXN-8779, no gene assigned.
- L-sorbosone 2,6-lactone + H2O + NAD+ => 2-keto-L-gulonate + NADH + 2 H+ in the cytosol. RXN-9069, no gene assigned.